Methionine Metabolism in an organism or community that the file does not name
Subsystem of 123 (SBRG/bigg_models), a genome-scale metabolic model of an organism or community that the file does not name. It holds 14 reactions and 13 genes.

- H2O + S-Adenosyl-L-homocysteine -> S-Ribosyl-L-homocysteine + Adenine in the cytosol. S-adenosylhomocysteine nucleosidase (EC 3.2.2.9), encoded by EC55989_0154.
- S-Ribosyl-L-homocysteine -> L-Homocysteine + 4,5-dihydroxy-2,3-pentanedione in the cytosol. S-ribosylhomocysteine cleavage enzyme (EC 4.4.1.21), encoded by EC55989_2954.
- 4,5-dihydroxy-2,3-pentanedione -> (2R,4S)-2-methyl-2,4-dihydroxydihydrofuran-3-one in the cytosol. 4,5-dihydroxy-2,3-pentanedione cyclization (spontaneous), spontaneous (no gene).
- H2O + (2R,4S)-2-methyl-2,4-dihydroxydihydrofuran-3-one -> (2R,4S)-2-methyl-2,3,3,4-tetrahydroxytetrahydrofuran in the cytosol. (2R,4S)-2-methyl-2,3,3,4-tetrahydroxytetrahydrofuran synthesis (spontaneous), spontaneous (no gene).
- 4,5-dihydroxy-2,3-pentanedione -> H2O + 4-hydroxy-5-methyl-3-2H-furanone in the cytosol. 4,5-dihydroxy-2,3-pentanedione cyclization (spontaneous), spontaneous (no gene).
- L-Homocysteine + 5-Methyltetrahydrofolate -> H+ + L-Methionine + 5,6,7,8-Tetrahydrofolate in the cytosol. Methionine synthase (EC 2.1.1.13), encoded by EC55989_4504 or EC55989_4306.
- H2O + ATP + L-Methionine -> S-Adenosyl-L-methionine + Diphosphate + Phosphate in the cytosol. Methionine adenosyltransferase (EC 2.5.1.6), encoded by EC55989_3235.
- L-Methionine + Hydrogen peroxide -> L-Methionine Sulfoxide + H2O in the cytosol. Methionine oxidation (spontaneous), spontaneous (no gene).
- Reduced thioredoxin + L-Methionine Sulfoxide -> L-Methionine + Oxidized thioredoxin + H2O in the cytosol. L-methionine-S-oxide reductase (EC 1.8.4.13, 1.8.4.14), encoded by (EC55989_4778 and EC55989_2872) or (EC55989_4778 and EC55989_4252).
- L-Methionine + Hydrogen peroxide -> L-methionine-R-sulfoxide + H2O in the cytosol. Methionine oxidation 2 (spontaneous), spontaneous (no gene).
- Reduced thioredoxin + L-methionine-R-sulfoxide -> L-Methionine + Oxidized thioredoxin + H2O in the cytosol. L-methionine-R-sulfoxide reductase (EC 1.8.4.14), encoded by (EC55989_1947 and EC55989_2872) or (EC55989_1947 and EC55989_4252).
- L-Homoserine + Succinyl-CoA -> O-Succinyl-L-homoserine + CoA in the cytosol. Homoserine O-succinyltransferase (EC 2.3.1.46), encoded by EC55989_4498.
- L-Cysteine + O-Succinyl-L-homoserine -> L-Cystathionine + Succinate + H+ in the cytosol. O-succinylhomoserine lyase (L-cysteine) (EC 2.5.1.48), encoded by EC55989_4421.
- L-Cystathionine + H2O -> L-Homocysteine + Ammonium + Pyruvate in the cytosol. Cystathionine b-lyase (EC 4.4.1.8), encoded by EC55989_1789 or EC55989_3425.

Genes: EC55989_0154, EC55989_1789, EC55989_3425, EC55989_4498, EC55989_3235, EC55989_4504, EC55989_4306, EC55989_4778, EC55989_2872, EC55989_4252, EC55989_1947, EC55989_2954, EC55989_4421